Path2Models BMID000000141582: Purine metabolism
Organism: Polaromonas naphthalenivorans (strain CJ2)
91 reactions and 120 genes.
The model assigns no subsystems; reactions are grouped by the KEGG pathway of their KEGG reaction, so a group may be only a fragment of its pathway. Arrows are two-way because the pipeline did not curate directions.

reaction | equation | compartment | EC | gene rule | PMID
MNXR4545_i: ATP:pyruvate 2-O-phosphotransferase | pyruvate + ATP <=> H(+) + ADP + phosphoenolpyruvate | intracellular | 2.7.1.40 | Pnap_3873 or Pnap_1868 or Pnap_2081 or Pnap_2399 or MetaCyc_GJ8X_3928_MONOMER | -
MNXR59149_i: GTP:pyruvate 2-O-phosphotransferase | H(+) + pyruvate + GTP <=> H(+) + GDP(2-) + phosphoenolpyruvate | intracellular | 2.7.1.40 | Pnap_3873 or Pnap_1868 | -
MNXR55888_i: 2'-Deoxyguanosine 5'-diphosphate:oxidized-thioredoxin 2'-oxidoreductase | thioredoxin + GDP(2-) <=> thioredoxin disulfide + H2O + dGDP | intracellular | 1.17.4.1 | Pnap_3385 or Pnap_3386 or Pnap_3755 | -
MNXR55214_i: ATP:dGMP phosphotransferase | dGDP + ADP <=> ATP + dGMP(2-) | intracellular | 2.7.4.12, 2.7.4.8 | Pnap_0811 | -
MNXR3881_i: 2'-Deoxyguanosine 5'-monophosphate phosphohydrolase | H2O + dGMP(2-) <=> 2'-deoxyguanosine + phosphate | intracellular | 3.1.3.2, 3.1.3.31, 3.1.3.5, 3.1.3.6, 3.6.1.11 | Pnap_0639 or Pnap_2579 | -
MNXR3905_i: dGTP triphosphohydrolase | H2O + dGTP(3-) <=> H(+) + triphosphate(4-) + 2'-deoxyguanosine | intracellular | 3.1.5.1 | Pnap_0680 | -
MNXR1527_i: ATP:deoxyguanosine 5'-phosphotransferase | H(+) + dGMP(2-) + ADP <=> ATP + 2'-deoxyguanosine | intracellular | 2.7.1.113, 2.7.1.74 | Pnap_0639 or Pnap_2579 | -
MNXR4525_i: Deoxyguanosine:orthophosphate ribosyltransferase | guanine + 2-deoxy-alpha-D-ribose 1-phosphate(2-) <=> 2'-deoxyguanosine + phosphate | intracellular | 2.4.2.1, 2.4.2.4 | - | -
MNXR3894_i: 2'-Deoxyguanosine 5'-triphosphate diphosphohydrolase | H2O + dGTP(3-) <=> H(+) + diphosphate(3-) + dGMP(2-) | intracellular | 3.5.4.25, 3.6.1.-, 3.6.1.19, 3.6.1.23, 3.6.1.55, 3.6.1.56 | Pnap_0815 | -
MNXR55597_i: 5-phosphoribosylamine:diphosphate phospho-alpha-D-ribosyltransferase (glutamate-amidating) | H2O + L-glutamine zwitterion + 5-phosphoribosyl diphosphate <=> diphosphate(3-) + 5-phosphonato-D-ribosylaminium(1-) + L-glutamate | intracellular | 2.4.2.14 | Pnap_1092 or MetaCyc_GJ8X_1106_MONOMER | -
MNXR32727_i: Xanthosine-5'-phosphate:L-glutamine amido-ligase (AMP-forming) | H2O + 5'-xanthylate(2-) + ATP + L-glutamine zwitterion <=> 2 H(+) + diphosphate(3-) + GMP(3-) + AMP + L-glutamate | intracellular | 6.3.4.1, 6.3.5.2 | Pnap_2000 or MetaCyc_GJ8X_2031_MONOMER | -
MNXR55855_i: 5'-Phosphoribosylformylglycinamide:L-glutamine amido-ligase (ADP-forming) | H2O + ATP + L-glutamine zwitterion + N(2)-formyl-N(1)-(5-phospho-D-ribosyl)glycinamide(2-) <=> H(+) + 2-(Formamido)-N1-(5-prime-phosphoribosyl)acetamidine + ADP + L-glutamate + phosphate | intracellular | 6.3.5.3 | Pnap_1821 or MetaCyc_GJ8X_1849_MONOMER | -
MNXR55853_i: 2-(Formamido)-N1-(5-phosphoribosyl)acetamidine cyclo-ligase (ADP-forming) | H(+) + ATP + 2-(Formamido)-N1-(5-prime-phosphoribosyl)acetamidine <=> H(+) + 5-amino-1-(5-phosphonato-D-ribosyl)imidazol-3-ium + ADP + phosphate | intracellular | 6.3.3.1 | Pnap_2994 or MetaCyc_GJ8X_3040_MONOMER | -
MNXR590_i: 5-amino-1-(5-phospho-D-ribosyl)imidazole:carbon-dioxide ligase (ADP-forming) | 2 H(+) + 5-carboxylatoamino-1-(5-O-phosphonato-D-ribosyl)imidazole(3-) + ADP + phosphate <=> ATP + 5-amino-1-(5-phosphonato-D-ribosyl)imidazol-3-ium + bicarbonate | intracellular | 6.3.4.18 | Pnap_3862 or MetaCyc_GJ8X_3917_MONOMER | -
MNXR592_i: 1-(5-phospho-D-ribosyl)-5-amino-4-imidazolecarboxylate carboxy-lyase | 2 H(+) + 5-amino-1-(5-phosphonato-D-ribosyl)imidazole-4-carboxylate <=> CO(2) + 5-amino-1-(5-phosphonato-D-ribosyl)imidazol-3-ium | intracellular | 4.1.1.21 | MetaCyc_GJ8X_3621_MONOMER or MetaCyc_GJ8X_3917_MONOMER or MetaCyc_GJ8X_3918_MONOMER | -
MNXR5297_i: Urea amidohydrolase | 2 H(+) + urea + H2O <=> CO(2) + 2 NH4(+) | intracellular | 3.5.1.5 | Pnap_0974 or Pnap_0975 or Pnap_0977 or MetaCyc_GJ8X_987_MONOMER or MetaCyc_GJ8X_988_MONOMER or MetaCyc_GJ8X_990_MONOMER | -
MNXR1064_i: ATP:carbamate phosphotransferase | 2 H(+) + carbamoyl phosphate(2-) + ADP <=> CO(2) + NH4(+) + ATP | intracellular | 2.7.2.2 | - | -
MNXR1403_i: Deoxyadenosine aminohydrolase | H(+) + H2O + 2'-deoxyadenosine <=> NH4(+) + 2'-deoxyinosine | intracellular | 3.5.4.17, 3.5.4.4 | Pnap_1040 or MetaCyc_GJ8X_1053_MONOMER | -
MNXR4527_i: Deoxyinosine:orthophosphate ribosyltransferase | hypoxanthine + 2-deoxy-alpha-D-ribose 1-phosphate(2-) <=> phosphate + 2'-deoxyinosine | intracellular | 2.4.2.1, 2.4.2.4 | - | -
MNXR466_i: Adenosine aminohydrolase | H(+) + H2O + adenosine <=> NH4(+) + inosine | intracellular | 3.5.4.4 | Pnap_1040 or MetaCyc_GJ8X_1053_MONOMER | -
MNXR3873_i: Inosine 5'-monophosphate phosphohydrolase | inosine + phosphate <=> IMP(2-) + H2O | intracellular | 3.1.3.1, 3.1.3.31, 3.1.3.5 | Pnap_0639 or Pnap_2579 or MetaCyc_GJ8X_646_MONOMER | -
MNXR54990_i: IMP:L-aspartate ligase (GDP-forming) | H(+) + IMP(2-) + L-aspartate(1-) + GTP <=> 2 H(+) + GDP(2-) + N(6)-(1,2-dicarboxylatoethyl)-AMP(4-) + phosphate | intracellular | 6.3.4.4 | Pnap_1883 or MetaCyc_GJ8X_1912_MONOMER | -
MNXR514_i: N6-(1,2-dicarboxyethyl)AMP AMP-lyase (fumarate-forming) | AMP + fumarate(2-) <=> N(6)-(1,2-dicarboxylatoethyl)-AMP(4-) | intracellular | 4.3.2.2 | Pnap_3914 or MetaCyc_GJ8X_3969_MONOMER | -
MNXR55568_i: ATP:GMP phosphotransferase | H(+) + GMP(3-) + ATP <=> GDP(2-) + ADP | intracellular | 2.7.4.8 | Pnap_0811 or MetaCyc_GJ8X_821_MONOMER | -
MNXR59154_i: polyribonucleotide:phosphate guanylyltransferase | A 3'-phosphopolynucleotide + phosphate <=> GDP(2-) + A 3'-phosphopolynucleotide | intracellular | 2.7.7.8 | Pnap_1420 | -
MNXR59152_i: polyribonucleotide:phosphate adenylyltransferase | A 3'-phosphopolynucleotide + phosphate <=> A 3'-phosphopolynucleotide + ADP | intracellular | 2.7.7.8 | Pnap_1420 | -
MNXR59150_i: ATP:polynucleotide adenylyltransferase | ATP + A 3'-phosphopolynucleotide <=> diphosphate(3-) + A 3'-phosphopolynucleotide | intracellular | 2.7.7.19, 2.7.7.48, 2.7.7.6 | Pnap_0345 or Pnap_0810 or Pnap_3639 or Pnap_3640 | -
MNXR59156_i: GTP:RNA guanylyltransferase (DNA-directed) | A 3'-phosphopolynucleotide + GTP <=> diphosphate(3-) + A 3'-phosphopolynucleotide | intracellular | 2.7.7.48, 2.7.7.6 | Pnap_0345 or Pnap_0810 or Pnap_3639 or Pnap_3640 | -
MNXR14582_i: Deoxyadenosine 5'-triphosphate:DNA deoxynucleotidyltransferase (DNA-directed) | diphosphate(3-) + DNA <=> dATP + DNA | intracellular | 2.7.7.7 | Pnap_0481 or Pnap_1478 or Pnap_1670 or Pnap_1949 or Pnap_2168 or Pnap_2284 or Pnap_2925 or Pnap_3263 or Pnap_3769 or Pnap_4118 or Pnap_4120 | -
MNXR55765_i: ATP:dADP phosphotransferase | ATP + dADP <=> dATP + ADP | intracellular | 2.7.4.6 | Pnap_1868 or Pnap_3873 or MetaCyc_GJ8X_1897_MONOMER | -
MNXR59224_i: dATP:pyruvate 2-O-phosphotransferase | pyruvate + dATP <=> H(+) + dADP + phosphoenolpyruvate | intracellular | 2.7.1.40 | Pnap_3873 or Pnap_1868 | -
MNXR55886_i: 2'-Deoxyadenosine 5'-diphosphate:oxidized-thioredoxin 2'-oxidoreductase | thioredoxin + ADP <=> thioredoxin disulfide + H2O + dADP | intracellular | 1.17.4.1 | Pnap_3385 or Pnap_3386 or Pnap_3755 or MetaCyc_GJ8X_3434_MONOMER or MetaCyc_GJ8X_3435_MONOMER or MetaCyc_GJ8X_3810_MONOMER | -
MNXR55198_i: ATP:dAMP phosphotransferase | dADP + ADP <=> ATP + dAMP | intracellular | 2.7.4.11, 2.7.4.3 | Pnap_1920 | -
MNXR3879_i: 2'-Deoxyadenosine 5'-monophosphate phosphohydrolase | H2O + dAMP <=> 2'-deoxyadenosine + phosphate | intracellular | 3.1.3.5 | Pnap_0639 or Pnap_2579 | -
MNXR1405_i: ATP:deoxyadenosine 5'-phosphotransferase | H(+) + dAMP + ADP <=> ATP + 2'-deoxyadenosine | intracellular | 2.7.1.74, 2.7.1.76 | Pnap_0639 or Pnap_2579 | -
MNXR4523_i: Deoxyadenosine:orthophosphate ribosyltransferase | adenine + 2-deoxy-alpha-D-ribose 1-phosphate(2-) <=> 2'-deoxyadenosine + phosphate | intracellular | 2.4.2.1, 2.4.2.4 | - | -
MNXR59293_i: dGTP:pyruvate 2-O-phosphotransferase | pyruvate + dGTP(3-) <=> H(+) + dGDP + phosphoenolpyruvate | intracellular | 2.7.1.40 | Pnap_3873 or Pnap_1868 | -
MNXR55762_i: ATP:dGDP phosphotransferase | H(+) + ATP + dGDP <=> dGTP(3-) + ADP | intracellular | 2.7.4.6 | Pnap_1868 or Pnap_3873 or MetaCyc_GJ8X_1897_MONOMER | -
MNXR14583_i: Deoxyguanosine 5'-triphosphate:DNA deoxynucleotidyltransferase (DNA-directed) | diphosphate(3-) + DNA <=> dGTP(3-) + DNA | intracellular | 2.7.7.7 | Pnap_0481 or Pnap_1478 or Pnap_1670 or Pnap_1949 or Pnap_2168 or Pnap_2284 or Pnap_2925 or Pnap_3263 or Pnap_3769 or Pnap_4118 or Pnap_4120 | -
MNXR2788_i: Xanthosine-5'-phosphate:ammonia ligase (AMP-forming) | 2 H(+) + diphosphate(3-) + GMP(3-) + AMP <=> NH4(+) + 5'-xanthylate(2-) + ATP | intracellular | 6.3.4.1, 6.3.5.2 | Pnap_2000 or MetaCyc_GJ8X_2031_MONOMER | -
MNXR2787_i: inosine-5'-phosphate:NADP+ oxidoreductase (aminating) | 2 H(+) + GMP(3-) + NADPH <=> IMP(2-) + NH4(+) + NADP(+) | intracellular | 1.6.6.8, 1.7.1.7 | Pnap_1472 or MetaCyc_GJ8X_1492_MONOMER | -
MNXR3100_i: IMP:NAD+ oxidoreductase | H(+) + NADH(2-) + 5'-xanthylate(2-) <=> IMP(2-) + H2O + NAD(+) | intracellular | 1.1.1.205 | Pnap_2001 or MetaCyc_GJ8X_2032_MONOMER | -
MNXR3904_i: Inosine 5'-triphosphate pyrophosphohydrolase | H2O + ITP(3-) <=> H(+) + diphosphate(3-) + IMP(2-) | intracellular | 3.6.1.-, 3.6.1.19, 3.6.1.8 | Pnap_0815 | -
MNXR3099_i: IMP 1,2-hydrolase (decyclizing) | IMP(2-) + H2O <=> 5-formamido-1-(5-phospho-D-ribosyl)imidazole-4-carboxamide(2-) | intracellular | 2.1.2.3, 3.5.4.10 | Pnap_3358 or MetaCyc_GJ8X_3406_MONOMER | -
MNXR588_i: 10-Formyltetrahydrofolate:5'-phosphoribosyl-5-amino-4-imidazolecarboxamide formyltransferase | 10-formyltetrahydrofolate(2-) + 5-amino-1-(5-phospho-D-ribosyl)imidazole-4-carboxamide(2-) <=> 5-formamido-1-(5-phospho-D-ribosyl)imidazole-4-carboxamide(2-) + (6S)-5,6,7,8-tetrahydrofolate | intracellular | 2.1.2.3 | Pnap_3358 or Pnap_3222 or Pnap_3571 or MetaCyc_GJ8X_3406_MONOMER | -
MNXR589_i: 5-formaminoimidazole-4-carboxamide-1-beta-D-ribofuranosyl 5'-monophosphate synthetase | ATP + 5-amino-1-(5-phospho-D-ribosyl)imidazole-4-carboxamide(2-) + formate <=> 5-formamido-1-(5-phospho-D-ribosyl)imidazole-4-carboxamide(2-) + ADP + phosphate | intracellular | 6.3.4.- | Pnap_3358 | -
MNXR2551_i: 10-Formyltetrahydrofolate:5'-phosphoribosylglycinamide formyltransferase | H(+) + N(2)-formyl-N(1)-(5-phospho-D-ribosyl)glycinamide(2-) + (6S)-5,6,7,8-tetrahydrofolate <=> 10-formyltetrahydrofolate(2-) + N(1)-(5-phospho-D-ribosyl)glycinamide(1-) | intracellular | 2.1.2.2 | Pnap_3222 or Pnap_3571 or Pnap_3358 or MetaCyc_GJ8X_3269_MONOMER | -
MNXR4421_i: 5-Phospho-D-ribosylamine:glycine ligase (ADP-forming) | H(+) + N(1)-(5-phospho-D-ribosyl)glycinamide(1-) + ADP + phosphate <=> glycine + ATP + 5-phosphonato-D-ribosylaminium(1-) | intracellular | 6.3.4.13 | Pnap_1729 or MetaCyc_GJ8X_1752_MONOMER | -
MNXR4764_i: ATP:sulfate adenylyltransferase | H(+) + ATP + sulfate <=> diphosphate(3-) + adenosine 5'-phosphosulfate | intracellular | 2.7.7.4 | Pnap_2430 or Pnap_2431 or MetaCyc_GJ8X_2465_MONOMER or MetaCyc_GJ8X_2466_MONOMER | -
MNXR513_i: ATP:adenylylsulfate 3'-phosphotransferase | H(+) + 3'-phosphoadenosine-5'-phosphosulfate + ADP <=> adenosine 5'-phosphosulfate + ATP | intracellular | 2.7.1.25 | MetaCyc_GJ8X_2466_MONOMER | -
MNXR3897_i: GTP diphosphohydrolase (diphosphate-forming) | H2O + GTP <=> H(+) + diphosphate(3-) + GMP(3-) | intracellular | 3.5.4.25, 3.6.1.19, 3.6.1.55, 3.6.1.8, 3.6.1.9 | Pnap_0815 | -
MNXR3882_i: Guanosine 5'-monophosphate phosphohydrolase | guanosine + phosphate <=> GMP(3-) + H2O | intracellular | 3.1.3.1, 3.1.3.2, 3.1.3.25, 3.1.3.31, 3.1.3.5, 3.1.3.6, 3.6.1.11 | Pnap_0639 or Pnap_2579 or MetaCyc_GJ8X_646_MONOMER | -
MNXR55611_i: GMP:diphosphate 5-phospho-alpha-D-ribosyltransferase | guanine + 5-phosphoribosyl diphosphate <=> diphosphate(3-) + GMP(3-) | intracellular | 2.4.2.22, 2.4.2.7, 2.4.2.8 | - | -
MNXR3896_i: XTP pyrophosphohydrolase | H(+) + diphosphate(3-) + 5'-xanthylate(2-) <=> XTP(3-) + H2O | intracellular | 3.6.1.-, 3.6.1.19 | Pnap_0815 | -
MNXR55792_i: 2'-Deoxyinosine-5'-triphosphate pyrophosphohydrolase | dITP + H2O <=> H(+) + diphosphate(3-) + dIMP | intracellular | 3.6.1.-, 3.6.1.19 | Pnap_0815 | -
MNXR54984_i: AMP:diphosphate phospho-D-ribosyltransferase | adenine + 5-phosphoribosyl diphosphate <=> diphosphate(3-) + AMP | intracellular | 2.4.2.7, 2.4.2.8 | - | -
MNXR55843_i: guanosine-3',5'-bis(diphosphate) 3'-diphosphohydrolase | H(+) + guanosine 3',5'-bis(diphosphate) + H2O <=> diphosphate(3-) + GDP(2-) | intracellular | 3.1.7.2 | MetaCyc_GJ8X_2573_MONOMER | -
MNXR55757_i: ATP:GDP phosphotransferase | H(+) + GTP + ADP <=> ATP + GDP(2-) | intracellular | 2.7.4.6, 2.7.4.8 | Pnap_1868 or Pnap_3873 | -
MNXR55786_i: GTP phosphohydrolase | H(+) + H2O + GTP <=> H(+) + GDP(2-) + phosphate | intracellular | 3.6.1.15, 3.6.1.3, 3.6.1.5, 3.6.5.-, 3.6.5.1, 3.6.5.2, 3.6.5.3, 3.6.5.4, 3.6.5.5, 3.6.5.6, 3.6.5.n1 | MetaCyc_GJ8X_201_MONOMER or MetaCyc_GJ8X_3699_MONOMER or MetaCyc_GJ8X_757_MONOMER or MetaCyc_GJ8X_1487_MONOMER | -
MNXR2843_i: GTP diphosphate-lyase (cyclizing; 3',5'-cyclic-GMP-forming) | diphosphate(3-) + 3',5'-cyclic GMP(1-) <=> GTP | intracellular | 4.6.1.1, 4.6.1.2 | MetaCyc_GJ8X_2025_MONOMER | -
MNXR485_i: ATP diphosphate-lyase (cyclizing; 3',5'-cyclic-AMP-forming) | ATP <=> diphosphate(3-) + 3',5'-cyclic AMP(1-) | intracellular | 4.6.1.1 | MetaCyc_GJ8X_89_MONOMER or MetaCyc_GJ8X_2025_MONOMER | -
MNXR3054_i: hypoxanthine:NAD+ oxidoreductase | H2O + hypoxanthine + NAD(+) <=> H(+) + NADH(2-) + 9H-xanthine | intracellular | 1.1.1.204, 1.17.1.4 | Pnap_1034 or Pnap_1035 or MetaCyc_GJ8X_1047_MONOMER | -
MNXR5348_i: xanthine:NAD+ oxidoreductase | H(+) + NADH(2-) + 7,9-dihydro-1H-purine-2,6,8(3H)-trione <=> 9H-xanthine + H2O + NAD(+) | intracellular | 1.1.1.204, 1.17.1.4 | Pnap_1034 or Pnap_1035 | -
MNXR2844_i: Guanine aminohydrolase | H(+) + H2O + guanine <=> NH4(+) + 9H-xanthine | intracellular | 3.5.4.3 | Pnap_1047 or MetaCyc_GJ8X_1060_MONOMER | -
MNXR5351_i: Hypoxanthine:oxygen oxidoreductase | H2O + hypoxanthine + dioxygen <=> 9H-xanthine + hydrogen peroxide | intracellular | 1.17.1.4, 1.17.3.2, 1.2.3.11 | Pnap_1034 or Pnap_1035 | -
MNXR5352_i: Xanthine:oxygen oxidoreductase | hydrogen peroxide + 7,9-dihydro-1H-purine-2,6,8(3H)-trione <=> 9H-xanthine + H2O + dioxygen | intracellular | 1.17.3.2 | Pnap_1034 or Pnap_1035 | -
MNXR4528_i: Xanthosine:orthophosphate ribosyltransferase | 9H-xanthine + alpha-D-ribose 1-phosphate(2-) <=> xanthosine + phosphate | intracellular | 2.4.2.-, 2.4.2.1 | - | -
MNXR3872_i: Xanthosine 5'-phosphate phosphohydrolase | H2O + 5'-xanthylate(2-) <=> xanthosine + phosphate | intracellular | 3.1.3.5 | Pnap_0639 or Pnap_2579 or MetaCyc_GJ8X_646_MONOMER | -
MNXR4526_i: inosine:phosphate alpha-D-ribosyltransferase | hypoxanthine + alpha-D-ribose 1-phosphate(2-) <=> inosine + phosphate | intracellular | 2.4.2.1, 2.4.2.15, 2.4.2.44 | - | -
MNXR55861_i: ATP:D-ribose-5-phosphate diphosphotransferase | H(+) + AMP + 5-phosphoribosyl diphosphate <=> ATP + D-ribose 5-phosphate | intracellular | 2.7.6.1 | Pnap_0899 or MetaCyc_GJ8X_909_MONOMER | -
MNXR55844_i: D-Ribose 1,5-phosphomutase | alpha-D-ribose 1-phosphate(2-) <=> D-ribose 5-phosphate | intracellular | 5.4.2.2, 5.4.2.7 | Pnap_4496 | -
MNXR55044_i: AMP phosphoribohydrolase | adenine + D-ribose 5-phosphate <=> AMP + H2O | intracellular | 3.2.2.4 | Pnap_3545 or MetaCyc_GJ8X_3595_MONOMER | -
MNXR54983_i: ADP-ribose ribophosphohydrolase | H2O + ADP-D-ribose <=> 2 H(+) + AMP + D-ribose 5-phosphate | intracellular | 3.6.1.-, 3.6.1.13, 3.6.1.21, 3.6.1.53 | Pnap_1439 | -
MNXR515_i: 1-(5'-Phosphoribosyl)-5-amino-4-(N-succinocarboxamide)-imidazole AMP-lyase | (2S)-2-[5-amino-1-(5-O-phosphonato-beta-D-ribosyl)imidazole-4-carboxamido]succinate <=> 5-amino-1-(5-phospho-D-ribosyl)imidazole-4-carboxamide(2-) + fumarate(2-) | intracellular | 4.3.2.2 | Pnap_3914 or MetaCyc_GJ8X_3969_MONOMER | -
MNXR4425_i: 1-(5-Phosphoribosyl)-5-amino-4-carboxyimidazole:L-aspartate ligase (ADP-forming) | H(+) + (2S)-2-[5-amino-1-(5-O-phosphonato-beta-D-ribosyl)imidazole-4-carboxamido]succinate + ADP + phosphate <=> ATP + L-aspartate(1-) + 5-amino-1-(5-phosphonato-D-ribosyl)imidazole-4-carboxylate | intracellular | 6.3.2.6 | Pnap_3868 or MetaCyc_GJ8X_3923_MONOMER | -
MNXR591_i: 5-carboxyamino-1-(5-phospho-D-ribosyl)imidazole carboxymutase | 5-amino-1-(5-phosphonato-D-ribosyl)imidazole-4-carboxylate <=> 5-carboxylatoamino-1-(5-O-phosphonato-D-ribosyl)imidazole(3-) | intracellular | 5.4.99.18 | Pnap_3863 or MetaCyc_GJ8X_3918_MONOMER | -
MNXR883_i: ATP:ADP phosphatransferase | ATP + ADP <=> ATP + ADP | intracellular | 2.4.2.12, 2.7.4.6, 3.6.4.10 | Pnap_1868 or Pnap_3873 | -
MNXR479_i: ATP:AMP phosphotransferase | AMP + ATP <=> 2 ADP | intracellular | 2.7.4.3 | Pnap_1920 or MetaCyc_GJ8X_1951_MONOMER | -
MNXR486_i: ATP:adenosine 5'-phosphotransferase | H(+) + AMP + ADP <=> adenosine + ATP | intracellular | 2.7.1.20, 2.7.1.74 | Pnap_3388 or Pnap_0639 or Pnap_2579 | -
MNXR3880_i: Adenosine 5'-monophosphate phosphohydrolase | adenosine + phosphate <=> AMP + H2O | intracellular | 3.1.3.1, 3.1.3.2, 3.1.3.31, 3.1.3.5, 3.1.3.6, 3.6.1.11, 3.6.1.5, 3.6.1.9 | Pnap_0639 or Pnap_2579 or Pnap_3388 or MetaCyc_GJ8X_646_MONOMER | -
MNXR4522_i: Adenosine:phosphate alpha-D-ribosyltransferase | adenosine + phosphate <=> adenine + alpha-D-ribose 1-phosphate(2-) | intracellular | 2.4.2.1, 2.4.2.28 | - | -
MNXR4524_i: guanosine:phosphate alpha-D-ribosyltransferase | guanine + alpha-D-ribose 1-phosphate(2-) <=> guanosine + phosphate | intracellular | 2.4.2.1, 2.4.2.15 | - | -
MNXR55766_i: ATP:IDP phosphotransferase | H(+) + ATP + IDP <=> ITP(3-) + ADP | intracellular | 2.7.4.6 | Pnap_1868 | -
MNXR8375_i: 5-hydroxyisourate amidohydrolase | H(+) + 5-hydroxy-2-oxo-4-ureido-2,5-dihydro-1H-imidazole-5-carboxylate <=> 5-hydroxyisouric acid + H2O | intracellular | 3.5.2.17 | Pnap_0356 | -
MNXR55609_i: guanosine 3'-diphosphate 5'-triphosphate 5'-phosphohydrolase | 2 H(+) + guanosine 3',5'-bis(diphosphate) + phosphate <=> H(+) + guanosine 3'-diphosphate 5'-triphosphate + H2O | intracellular | 3.6.1.11, 3.6.1.40 | Pnap_2209 or MetaCyc_GJ8X_2243_MONOMER | -
MNXR55610_i: ATP:GTP 3'-diphosphotransferase | H(+) + AMP + guanosine 3'-diphosphate 5'-triphosphate <=> ATP + GTP | intracellular | 2.7.6.5 | Pnap_0809 or Pnap_2537 or MetaCyc_GJ8X_819_MONOMER or MetaCyc_GJ8X_2573_MONOMER | -
MNXR734_i: P1,P4-bis(5'-adenosyl)-tetraphosphate nucleotidebisphosphohydrolase | 2 H(+) + 2 ADP <=> P(1),P(4)-bis(5'-adenosyl) tetraphosphate(4-) + H2O | intracellular | 3.6.1.41 | Pnap_3200 or MetaCyc_GJ8X_3247_MONOMER | -
MNXR55758_i: ATP:dIDP phosphotransferase | dIDP + ATP <=> dITP + ADP | intracellular | 2.7.4.6 | Pnap_1868 | -
MNXR892_i: ATP phosphohydrolase | H2O + ATP <=> H(+) + ADP + phosphate | intracellular | 3.6.3.6 | MetaCyc_GJ8X_394_MONOMER or MetaCyc_GJ8X_2647_MONOMER or MetaCyc_GJ8X_5062_MONOMER or MetaCyc_GJ8X_1230_MONOMER or MetaCyc_GJ8X_4660_MONOMER or MetaCyc_GJ8X_4313_MONOMER or MetaCyc_GJ8X_4448_MONOMER or MetaCyc_GJ8X_4657_MONOMER or MetaCyc_GJ8X_870_MONOMER or MetaCyc_GJ8X_1238_MONOMER or MetaCyc_GJ8X_2259_MONOMER or MetaCyc_GJ8X_3292_MONOMER or MetaCyc_GJ8X_3794_MONOMER | -
MNXR55024_i: Allantoin amidohydrolase | H2O + Allantoin <=> H(+) + allantoate | intracellular | 3.5.2.5 | MetaCyc_GJ8X_3392_MONOMER | -
MNXR665_i: Allantoate amidinohydrolase | H2O + allantoate <=> urea + (-)-ureidoglycolate | intracellular | 3.5.3.4 | - | -

Genes: Pnap_3873, Pnap_1868, Pnap_2081, Pnap_2399, MetaCyc_GJ8X_3928_MONOMER, Pnap_0899, MetaCyc_GJ8X_909_MONOMER, Pnap_4496, Pnap_3385, Pnap_3386, Pnap_3755, Pnap_1092, MetaCyc_GJ8X_1106_MONOMER, Pnap_1729, MetaCyc_GJ8X_1752_MONOMER, Pnap_3222, Pnap_3571, Pnap_3358, MetaCyc_GJ8X_3269_MONOMER, Pnap_2994, MetaCyc_GJ8X_3040_MONOMER, MetaCyc_GJ8X_3406_MONOMER, Pnap_3914, MetaCyc_GJ8X_3969_MONOMER, Pnap_3868, MetaCyc_GJ8X_3923_MONOMER, Pnap_1420, Pnap_0345, Pnap_0810, Pnap_3639, Pnap_3640, Pnap_0481, Pnap_1478, Pnap_1670, Pnap_1949, Pnap_2168, Pnap_2284, Pnap_2925, Pnap_3263, Pnap_3769, Pnap_4118, Pnap_4120, MetaCyc_GJ8X_1897_MONOMER, MetaCyc_GJ8X_3434_MONOMER, MetaCyc_GJ8X_3435_MONOMER, MetaCyc_GJ8X_3810_MONOMER, Pnap_1920, MetaCyc_GJ8X_1951_MONOMER, Pnap_1883, MetaCyc_GJ8X_1912_MONOMER, Pnap_0639, Pnap_2579, Pnap_3388, MetaCyc_GJ8X_646_MONOMER, Pnap_1040, MetaCyc_GJ8X_1053_MONOMER, Pnap_3545, MetaCyc_GJ8X_3595_MONOMER, Pnap_1472, MetaCyc_GJ8X_1492_MONOMER, Pnap_2001, MetaCyc_GJ8X_2032_MONOMER, Pnap_2000, MetaCyc_GJ8X_2031_MONOMER, Pnap_0811, MetaCyc_GJ8X_821_MONOMER, Pnap_1047, MetaCyc_GJ8X_1060_MONOMER, Pnap_0974, Pnap_0975, Pnap_0977, MetaCyc_GJ8X_987_MONOMER, MetaCyc_GJ8X_988_MONOMER, MetaCyc_GJ8X_990_MONOMER, Pnap_0356, Pnap_2209, MetaCyc_GJ8X_2243_MONOMER, Pnap_0809, Pnap_2537, MetaCyc_GJ8X_819_MONOMER, MetaCyc_GJ8X_2573_MONOMER, Pnap_3200, MetaCyc_GJ8X_3247_MONOMER, Pnap_2430, Pnap_2431, MetaCyc_GJ8X_2465_MONOMER, MetaCyc_GJ8X_2466_MONOMER, Pnap_1034, Pnap_1035, MetaCyc_GJ8X_1047_MONOMER, Pnap_1821, MetaCyc_GJ8X_1849_MONOMER, Pnap_0815, Pnap_0680, Pnap_1439, Pnap_3862, MetaCyc_GJ8X_3917_MONOMER, Pnap_3863, MetaCyc_GJ8X_3918_MONOMER, MetaCyc_GJ8X_201_MONOMER, MetaCyc_GJ8X_3699_MONOMER, MetaCyc_GJ8X_757_MONOMER, MetaCyc_GJ8X_1487_MONOMER, MetaCyc_GJ8X_394_MONOMER, MetaCyc_GJ8X_2647_MONOMER, MetaCyc_GJ8X_5062_MONOMER, MetaCyc_GJ8X_1230_MONOMER, MetaCyc_GJ8X_4660_MONOMER, MetaCyc_GJ8X_4313_MONOMER, MetaCyc_GJ8X_4448_MONOMER, MetaCyc_GJ8X_4657_MONOMER, MetaCyc_GJ8X_870_MONOMER, MetaCyc_GJ8X_1238_MONOMER, MetaCyc_GJ8X_2259_MONOMER, MetaCyc_GJ8X_3292_MONOMER, MetaCyc_GJ8X_3794_MONOMER, MetaCyc_GJ8X_3621_MONOMER, MetaCyc_GJ8X_3392_MONOMER, MetaCyc_GJ8X_2025_MONOMER, MetaCyc_GJ8X_89_MONOMER